Purine catabolism in Clostridium difficile NAP07
Subsystem of AGORA2 Clostridium difficile NAP07, a genome-scale metabolic model of Clostridium difficile NAP07, version 2.01. It holds 11 reactions and 12 genes.

1. 5aizc decarboxylase (5AIZCDC), EC 4.1.1.21
   5-amino-1-(5-phospho-D-ribosyl)imidazole-4-carboxylate + H+ → 5-amino-1-(5-phospho-D-ribosyl)imidazole + CO2  (cytosol)
   Genes: 525258.3.peg.67

2. Adenosine Deaminase (ADA), EC 3.5.4.4
   Adenosine + H2O + H+ → Inosine + Ammonium  (cytosol)
   Genes: 525258.3.peg.2400

3. Purine-Nucleoside Phosphorylase (Inosine) (PUNP5), EC 2.4.2.1, 2.4.2.15
   Inosine + phosphate ⇌ Hypoxanthine + alpha-D-Ribose 1-phosphate  (cytosol)
   Genes: 525258.3.peg.3157

4. Purine-Nucleoside Phosphorylase (Deoxyinosine) (PUNP6), EC 2.4.2.1, 2.4.2.4
   Deoxyinosine + phosphate ⇌ 2-Deoxy-D-ribose 1-phosphate + Hypoxanthine  (cytosol)
   Genes: 525258.3.peg.3157

5. Purine-Nucleoside Phosphorylase (Deoxyadenosine) (PUNP2), EC 2.4.2.1
   2-deoxyadenosine + phosphate ⇌ 2-Deoxy-D-ribose 1-phosphate + Adenine  (cytosol)
   Genes: 525258.3.peg.3157

6. Purine-Nucleoside Phosphorylase (Deoxyguanosine) (PUNP4), EC 2.4.2.1, 2.4.2.4
   Deoxyguanosine + phosphate ⇌ 2-Deoxy-D-ribose 1-phosphate + Guanine  (cytosol)
   Genes: 525258.3.peg.3157

7. Guanine Deaminase (GUAD), EC 3.5.4.3
   Guanine + H2O + H+ → Ammonium + Xanthine  (cytosol)
   Genes: 525258.3.peg.2302 or 525258.3.peg.2715 or 525258.3.peg.786

8. xanthine phosphoribosyltransferase (XPPT), EC 2.4.2.22, 2.4.2.8
   5-Phospho-alpha-D-ribose 1-diphosphate + Xanthine → Diphosphate + Xanthosine 5-phosphate  (cytosol)
   Genes: 525258.3.1748.peg

9. Xanthine:NAD+ Oxidoreductase (r0502), EC 1.17.1.4
   H2O + NAD+ + Xanthine → H+ + NADH + Urate  (cytosol)
   Genes: (525258.3.peg.2714 and 525258.3.peg.2721 and 525258.3.peg.2722 and 525258.3.peg.782) or (525258.3.peg.2714 and 525258.3.peg.782) or (525258.3.peg.2721 and 525258.3.peg.2722)

10. Purine-Nucleoside Phosphorylase (Guanosine) (PUNP3), EC 2.4.2.1, 2.4.2.15
   Guanosine + phosphate ⇌ Guanine + alpha-D-Ribose 1-phosphate  (cytosol)
   Genes: 525258.3.peg.3157

11. 5-Nucleotidase (IMP) (NTD11), EC 3.1.3.5, 3.1.3.99
   H2O + IMP → Inosine + phosphate  (cytosol)
   Genes: 525258.3.peg.1500

Genes: 525258.3.peg.67, 525258.3.peg.2400, 525258.3.peg.2302, 525258.3.peg.2715, 525258.3.peg.786, 525258.3.peg.1500, 525258.3.peg.3157, 525258.3.1748.peg, 525258.3.peg.2714, 525258.3.peg.2721, 525258.3.peg.2722, 525258.3.peg.782